NAD metabolism in Lactobacillus mucosae LM1
Subsystem of AGORA 1.03 Lactobacillus mucosae LM1, a genome-scale metabolic model of Lactobacillus mucosae LM1. It holds 15 reactions and 11 genes.

- ATP + NAD+ -> ADP + H+ + NADP+ in the cytosol. NAD Kinase (EC 2.7.1.23), encoded by g.24465.CDS.979.
- dTTP + NAD+ -> dTDP + H+ + NADP+ in the cytosol. NAD kinase (dTTP) (EC 2.7.1.23), encoded by g.24465.CDS.979.
- H2O + NAD+ -> ADPribose + H+ + Nicotinamide in the cytosol. NAD Nucleosidase (EC 3.2.2.5, 3.2.2.6, 3.5.1.-), no gene assigned.
- H2O + Nicotinamide -> Nicotinate + Ammonium in the cytosol. nicotinamidase (EC 3.5.1.19), encoded by g.24465.CDS.243.
- H+ + Nicotinate + 5-Phospho-alpha-D-ribose 1-diphosphate -> Nicotinate D-ribonucleotide + Diphosphate in the cytosol. NAPRTase (EC 2.4.2.11), encoded by g.24465.CDS.985 or g.24465.CDS.1233.
- ATP + H+ + Nicotinate D-ribonucleotide -> Deamino-NAD+ + Diphosphate in the cytosol. Nicotinate-Nucleotide Adenylyltransferase (EC 2.7.7.1, 2.7.7.18), encoded by 1130798.3.peg.928.
- ATP + Deamino-NAD+ + Ammonium -> AMP + H+ + NAD+ + Diphosphate in the cytosol. NAD synthase (nh3) (EC 6.3.1.5, 6.3.5.1), encoded by 1130798.3.peg.1377.
- ATP + Deamino-NAD+ + L-glutamine + H2O -> AMP + L-glutamate(1-) + H+ + NAD+ + Diphosphate in the cytosol. NAD Synthase (Glutamine-Hydrolysing) (EC 6.3.5.1), no gene assigned.
- 5,6-Dimethylbenzimidazole + Nicotinate D-ribonucleotide -> N1-(5-Phospho-alpha-D-ribosyl)-5,6-dimethylbenzimidazole + H+ + Nicotinate in the cytosol. Nicotinate-nucleotide dimethylbenzimidazole phosphoribosyltransferase (EC 2.4.2.21), encoded by unknown gene.
- H+ + Nicotinate + alpha-D-Ribose 1-phosphate <-> Nicotinate D-ribonucleoside + phosphate in the cytosol. nucleotide phosphatase (EC 2.4.2.1), encoded by g.24465.CDS.18.
- H2O + Nicotinate D-ribonucleotide -> Nicotinate D-ribonucleoside + phosphate in the cytosol. Nicotinate D-Ribonucleotide Phosphohydrolase (EC 3.1.3.-, 3.1.3.5), encoded by g.24465.CDS.874.
- phosphate + N-Ribosylnicotinamide <-> H+ + Nicotinamide + alpha-D-Ribose 1-phosphate in the cytosol. Purine-Nucleoside Phosphorylase (EC 2.4.2, 2.4.2.1), encoded by g.24465.CDS.18.
- ATP + H+ + NMN -> NAD+ + Diphosphate in the cytosol. nicotinamide-nucleotide adenylyltransferase (EC 2.7.7.1, 2.7.7.18), encoded by g.24465.CDS.442.
- ADP + H+ + NMN -> ATP + N-Ribosylnicotinamide in the cytosol. NMN phosphatase, encoded by g.24465.CDS.279.
- 2 H+ + 5-Phospho-alpha-D-ribose 1-diphosphate + quinolinate(2-) -> CO2 + Nicotinate D-ribonucleotide + Diphosphate in the cytosol. Nicotinate-Nucleotide Diphosphorylase (Carboxylating) (EC 2.4.2.19), encoded by 1130798.3.peg.1852.

Genes: g.24465.CDS.979, 1130798.3.peg.1377, g.24465.CDS.985, g.24465.CDS.1233, g.24465.CDS.442, g.24465.CDS.279, g.24465.CDS.243, 1130798.3.peg.928, 1130798.3.peg.1852, g.24465.CDS.18, g.24465.CDS.874